One subsystem of phaeogem Ectocarpus sp6 SP, a genome-scale metabolic model of Ectocarpus: 5 reactions and 9 genes.

- 2 ATP + L-glutamine + hydrogencarbonate + H2O → phosphate + 2 H+ + L-glutamate + carbamoyl phosphate + 2 ADP in the cytosol. Carbon-dioxide:L-glutamine amido-ligase (ADP-forming,, encoded by (Ecto_sp6_S_contig41_11991_1) or (Ecto_sp6_S_contig44_12342_1) or (Ecto_sp6_S_contig71_16303_1) or (Ecto_sp6_S_contig15_4042_1) or (Ecto_sp6_S_contig71_16304_1) or (Ecto_sp6_S_contig8_17141_1) or (Ecto_sp6_S_contig44_12387_1).
- L-aspartate + carbamoyl phosphate ⇌ H+ + N-carbamoyl-L-aspartate + phosphate in the cytosol. Carbamoyl-phosphate:L-aspartate carbamoyltransferase, encoded by (Ecto_sp6_S_contig41_11991_1) or (Ecto_sp6_S_contig71_16304_1) or (Ecto_sp6_S_contig71_16303_1) or (Ecto_sp6_S_contig15_4042_1).
- (S)-dihydroorotate + H2O ⇌ H+ + N-carbamoyl-L-aspartate in the cytosol. (S)-Dihydroorotate amidohydrolase, encoded by (Ecto_sp6_S_contig3_8862_1) or (Ecto_sp6_S_contig41_11991_1) or (Ecto_sp6_S_contig71_16303_1) or (Ecto_sp6_S_contig15_4042_1) or (Ecto_sp6_S_contig71_16304_1).
- orotidine 5'-phosphate + diphosphate ⇌ 5-phospho-α-D-ribose 1-diphosphate + orotate in the cytosol. Orotidine-5'-phosphate:pyrophosphate phosphoribosyltransferase, encoded by Ecto_sp6_S_contig67_15636_1.
- H+ + orotidine 5'-phosphate → CO2 + UMP in the cytosol. Orotidine-5'-phosphate carboxy-lyase, encoded by Ecto_sp6_S_contig67_15636_1.

Genes: Ecto_sp6_S_contig41_11991_1, Ecto_sp6_S_contig71_16304_1, Ecto_sp6_S_contig71_16303_1, Ecto_sp6_S_contig15_4042_1, Ecto_sp6_S_contig44_12342_1, Ecto_sp6_S_contig8_17141_1, Ecto_sp6_S_contig44_12387_1, Ecto_sp6_S_contig3_8862_1, Ecto_sp6_S_contig67_15636_1

Subsystem: UMP biosynthesis II